170187.11 (emmamglass/PATHGENN): genome-scale metabolic model of Streptococcus pneumoniae TIGR4
File 170187.11.sbml in the GitHub repository emmamglass/PATHGENN.

The model has 972 reactions, 1044 metabolites and 715 genes. Metabolites by compartment: cytosol 991, extracellular 53.
The model file names no subsystems; reactions are grouped by the subsystem or pathway that their identifiers have in BiGG, VMH, KEGG or MetaCyc, so a group may be only a fragment of its pathway.

Subsystems (reactions, genes):
- Reactions with no subsystem: 94, 93
- Purine metabolism: 67, 68
- Pyrimidine metabolism: 55, 48
- Exchange and demand reactions: 54, 0
- Transport: 44, 0
- Fatty acid biosynthesis: 36, 12
- Galactose metabolism: 27, 45
- Glycolysis / Gluconeogenesis: 27, 41
- Cysteine and methionine metabolism: 25, 28
- Metabolism of xenobiotics by cytochrome P450: 20, 6
- Phenylalanine, tyrosine and tryptophan biosynthesis: 19, 32
- Arginine and proline metabolism: 18, 21
- Pentose phosphate pathway: 18, 27
- Valine, leucine and isoleucine biosynthesis: 17, 9
- Starch and sucrose metabolism: 15, 21
- Amino sugar and nucleotide sugar metabolism: 15, 25
- Fructose and mannose metabolism: 14, 34
- One carbon pool by folate: 14, 12
- Glycine, serine and threonine metabolism: 13, 21
- Pantothenate and CoA biosynthesis: 13, 12
- Nicotinate and nicotinamide metabolism: 13, 15
- Phenylalanine metabolism: 13, 13
- Lysine biosynthesis: 13, 16
- Alanine, aspartate and glutamate metabolism: 13, 18
- Folate biosynthesis: 12, 8
- Terpenoid backbone biosynthesis: 11, 7
- Glycerophospholipid metabolism: 11, 8
- Chlorocyclohexane and chlorobenzene degradation: 11, 4
- Riboflavin metabolism: 10, 15
- Porphyrin and chlorophyll metabolism: 10, 14
- Valine, leucine and isoleucine degradation: 10, 3
- Thiamine metabolism: 9, 12
- Drug metabolism - other enzymes: 9, 13
- Pyruvate metabolism: 8, 16
- Naphthalene degradation: 8, 6
- Pentose and glucuronate interconversions: 7, 7
- Peptidoglycan biosynthesis: 7, 8
- Fatty acid elongation: 7, 1
- Glycerolipid metabolism: 7, 8
- Vitamin B6 metabolism: 7, 4
- Ubiquinone and other terpenoid-quinone biosynthesis: 7, 3
- Selenocompound metabolism: 6, 15
- Glutathione metabolism: 6, 9
- Aminobenzoate degradation: 6, 9
- Methane metabolism: 5, 7
- Benzoate degradation: 5, 5
- Sphingolipid metabolism: 4, 10
- Propanoate metabolism: 4, 7
- Inositol phosphate metabolism: 4, 3
- Drug metabolism - cytochrome P450: 4, 6
- Glyoxylate and dicarboxylate metabolism: 4, 6
- Polycyclic aromatic hydrocarbon degradation: 4, 1
- Nitrotoluene degradation: 4, 2
- Ethylbenzene degradation: 4, 1
- Nitrogen metabolism: 4, 6
- Chloroalkane and chloroalkene degradation: 4, 6
- Sulfur metabolism: 4, 4
- Limonene and pinene degradation: 4, 1
- Butirosin and neomycin biosynthesis: 3, 5
- D-Alanine metabolism: 3, 5
- Xylene degradation: 3, 2
- Streptomycin biosynthesis: 3, 9
- D-Glutamine and D-glutamate metabolism: 3, 4
- Ascorbate and aldarate metabolism: 2, 9
- Taurine and hypotaurine metabolism: 2, 4
- Lipoic acid metabolism: 2, 1
- Fatty Acid Degradation: 2, 6
- Phenylpropanoid biosynthesis: 2, 3
- Cyanoamino acid metabolism: 2, 2
- Fluorobenzoate degradation: 2, 1
- Toluene degradation: 2, 1
- Biotin metabolism: 2, 2
- Aminoacyl-tRNA biosynthesis: 2, 6
- Tyrosine metabolism: 2, 5
- Carbon fixation in photosynthetic organisms: 2, 6
- Tryptophan metabolism: 2, 4
- Styrene degradation: 2, 4
- Arachidonic acid metabolism: 2, 3
- Lipopolysaccharide biosynthesis: 2, 2
- Butanoate metabolism: 2, 2
- capsaicin biosynthesis: 2, 0
- archaetidylserine and archaetidylethanolamine biosynthesis: 2, 0
- lactose degradation II: 1, 3
- Glycosphingolipid biosynthesis - ganglio series: 1, 5
- S-methyl-5'-thioadenosine degradation III: 1, 5
- trehalose degradation I (low osmolarity): 1, 1
- pyruvate fermentation to acetate and lactate I: 1, 4
- superpathway of cytosolic glycolysis (plants), pyruvate dehydrogenase and TCA cycle: 1, 1
- base-degraded thiamine salvage: 1, 2
- molybdenum cofactor biosynthesis: 1, 2
- Biosynthesis of unsaturated fatty acids: 1, 2
- beta-Alanine metabolism: 1, 1
- unsaturated, even numbered fatty acid beta-oxidation: 1, 1
- Retinol metabolism: 1, 4
- glycerol degradation V: 1, 4
- superpathway of seleno-compound metabolism: 1, 1
- Biosynthesis of ansamycins: 1, 5
- Polyketide sugar unit biosynthesis: 1, 1
- Penicillin and cephalosporin biosynthesis: 1, 1
- N-Glycan biosynthesis: 1, 2
- Biosynthesis of vancomycin group antibiotics: 1, 1
- Synthesis and degradation of ketone bodies: 1, 1
- Steroid hormone biosynthesis: 1, 1
- cyanate degradation: 1, 1
- poly(ribitol phosphate) wall teichoic acid biosynthesis I (B. subtilis): 1, 0
- nitrate reduction I (denitrification): 1, 0
- L-lysine biosynthesis I: 1, 0
- Bisphenol degradation: 1, 0
- iron reduction and absorption: 1, 0
- L-methionine biosynthesis IV (archaea): 1, 0
- enterobacterial common antigen biosynthesis: 1, 0
- rubber biosynthesis: 1, 0
- 4-aminophenol degradation: 1, 0
- assimilatory sulfate reduction II: 1, 0
- nitrite-dependent anaerobic methane oxidation: 1, 0
- hydrogen production I: 1, 0
- 1,3-propanediol biosynthesis (engineered): 1, 0

Biomass reaction Biomass Reaction: 0.4 Protein biosynthesis + 0.15 RNA transcription + 0.05 DNA replication + 0.05 Lipid + 0.2 Cell Wall polymer + 0.2 Cofactor Pool + 20 H2O + 20 ATP => Biomass + 20 ADP + 20 Phosphate